Model Exported from COBRA Toolbox (Ampholyt/ppa-yli-comparison): Cysteine and methionine metabolism
Organism: Yarrowia lipolytica CLIB122
21 reactions and 20 genes.

- acetyl-CoA + L-homoserine => CoA + O-acetyl-L-homoserine in the cytoplasm. homoserine O-trans-acetylase, encoded by YALI0E00836g.
- L-cysteine + O-acetyl-L-homoserine => H+_p+1 + acetate + L-cystathionine in the cytoplasm. cystathionine gamma-synthase, encoded by YALI0D17402g.
- H+_p+1 + S-adenosyl-L-methionine => CO2 + S-adenosylmethioninamine in the cytoplasm. adenosylmethionine decarboxylase, encoded by YALI0E20361g.
- S-adenosylmethioninamine + putrescine => H+_p+1 + 5'-S-methyl-5'-thioadenosine + spermidine in the cytoplasm. spermidine synthase, encoded by YALI0E04763g or YALI0E33143g.
- L-cysteine + O-succinyl-L-homoserine <=> H+_p+1 + L-cystathionine + succinate in the cytoplasm. O-succinylhomoserine lyase (L-cysteine), encoded by YALI0D00605g or YALI0F05874g.
- H2O + L-cystathionine => pyruvate + ammonium + L-homocysteine in the cytoplasm. cystathionine b-lyase, encoded by YALI0D00605g.
- 5-methyltetrahydropteroyltri-L-glutamic acid + L-homocysteine => L-methionine + tetrahydropteroyltri-L-glutamic acid in the cytoplasm. 5-methyltetrahydropteroyltriglutamate-homocysteine S-methyltransferase, encoded by YALI0E12683g.
- H2O + L-methionine + ATP => phosphate + diphosphate + S-adenosyl-L-methionine in the cytoplasm. methionine adenosyltransferase, encoded by YALI0B14509g.
- L-homocysteine + S-adenosyl-L-methionine => H+_p+1 + L-methionine + S-adenosyl-L-homocysteine in the cytoplasm. homocysteine S-methyltransferase, encoded by YALI0F25641g.
- H2O + S-adenosyl-L-homocysteine => L-homocysteine + adenosine in the cytoplasm. adenosylhomocysteinase, encoded by YALI0F11759g.
- phosphate + 5'-S-methyl-5'-thioadenosine => adenine + S-methyl-5-thio-alpha-D-ribose 1-phosphate in the cytoplasm. 5'-methylthioadenosine phosphorylase, encoded by YALI0B13420g.
- S-methyl-5-thio-alpha-D-ribose 1-phosphate <=> S-methyl-5-thio-D-ribulose 1-phosphate in the cytoplasm. 5-methylthioribose-1-phosphate isomerase, encoded by YALI0A16698g.
- S-methyl-5-thio-D-ribulose 1-phosphate => 5-(methylsulfanyl)-2,3-dioxopentyl phosphate + H2O in the cytoplasm. 5-methylthio-5-deoxy-D-ribulose 1-phosphate dehydratase, encoded by YALI0C20427g.
- 5-(methylsulfanyl)-2,3-dioxopentyl phosphate + 3 H2O => 6 H+_p+1 + 4-methylthio-2-oxobutanoate + formate + phosphate in the cytoplasm. 2,3-diketo-5-methylthio-1-phosphopentane degradation reaction, encoded by YALI0A14498g and YALI0D16797g.
- 4-methylthio-2-oxobutanoate + L-glutamate => 2-oxoglutarate + L-methionine in the cytoplasm. 2-keto-4-methylthiobutyrate transamination, no gene assigned.
- O-acetyl-L-homoserine + methanethiol => H+_p+1 + L-methionine + acetate in the cytoplasm. O-acetylhomoserine (thiol)-lyase, encoded by YALI0D25168g.
- O-acetyl-L-homoserine + hydrogen sulfide => H+_p+1 + L-homocysteine + acetate in the cytoplasm. O-acetylhomoserine (thiol)-lyase, encoded by YALI0D25168g.
- acetyl-CoA + L-serine => CoA + O-acetyl-L-serine in the cytoplasm. serine O-acetyltransferase, no gene assigned.
- hydrogen sulfide + O-acetyl-L-serine => H+_p+1 + acetate + L-cysteine in the cytoplasm. cysteine synthase, encoded by YALI0D25168g.
- O-succinyl-L-homoserine => ammonium + 2-oxobutanoate + succinate in the cytoplasm. O-succinylhomoserine lyase (elimination), encoded by YALI0C22088g or YALI0D17402g. Closed in the default model.
- L-serine => H2O + dehydroalanine in the cytoplasm. L-Serine hydro-lyase, encoded by YALI0E10307g or YALI0B16214g.

Genes: YALI0A14498g, YALI0D16797g, YALI0B13420g, YALI0E12683g, YALI0C20427g, YALI0A16698g, YALI0F11759g, YALI0E20361g, YALI0D00605g, YALI0D17402g, YALI0D25168g, YALI0F25641g, YALI0E00836g, YALI0B14509g, YALI0F05874g, YALI0E04763g, YALI0E33143g, YALI0C22088g, YALI0E10307g, YALI0B16214g